# Oxidative phosphorylation - Brucella abortus BER
KEGG pathway babs00190
Organism: Brucella abortus BER (Prokaryotes > Bacteria > Alphaproteobacteria > Brucella)
Projected from a reference pathway through KEGG orthologs, so not all of it need apply to this organism.
Class: Metabolism > Energy metabolism

[Reactions]
  Succinate + Quinone => Fumarate + Hydroquinone. Quinone + Succinate <=> Hydroquinone + Fumarate (R02164, EC 1.3.5.1). Catalysed by succinate dehydrogenase flavoprotein subunit: sdhA (DK51_1713); succinate dehydrogenase iron-sulfur subunit: DK51_1714; succinate dehydrogenase cytochrome b subunit: sdhC (DK51_1711); succinate dehydrogenase membrane anchor subunit: sdhD (DK51_1712).
  Ubiquinone + NADH + H+ => Ubiquinol + NAD+. Ubiquinone + NADH + H+ + 4 H+ <=> Ubiquinol + NAD+ + 4 H+ (R11945, EC 7.1.1.2). Catalysed by NADH-quinone oxidoreductase subunit A: DK51_655; NADH-quinone oxidoreductase subunit B: DK51_654; NADH-quinone oxidoreductase subunit C: nqo5 (DK51_653); NADH-quinone oxidoreductase subunit D: nuoD (DK51_652); NADH-quinone oxidoreductase subunit E: nuoE (DK51_651); NADH-quinone oxidoreductase subunit F: nuoF (DK51_650); NADH-quinone oxidoreductase subunit G: nuoG (DK51_649); NADH-quinone oxidoreductase subunit H: DK51_648; NADH-quinone oxidoreductase subunit I: DK51_647; NADH-quinone oxidoreductase subunit J: DK51_646; NADH-quinone oxidoreductase subunit K: DK51_645; NADH-quinone oxidoreductase subunit L: DK51_644; NADH-quinone oxidoreductase subunit M: DK51_643; NADH-quinone oxidoreductase subunit N: DK51_642.

[Other genes on the map]
  ccoN (DK51_1066): cytochrome c oxidase, cbb3-type, subunit I [K00404; EC 7.1.1.9]
  ccoO (DK51_1067): cytochrome c oxidase cbb3-type subunit II [K00405]
  ccoP (DK51_1069): cytochrome c oxidase cbb3-type subunit III [K00406]
  DK51_1068: cytochrome c oxidase cbb3-type subunit IV [K00407]
  petA (DK51_2041): ubiquinol-cytochrome c reductase, iron-sulfur subunit [K00411; EC 7.1.1.8]
  DK51_2042: ubiquinol-cytochrome c reductase cytochrome b subunit [K00412]
  DK51_2043: ubiquinol-cytochrome c reductase cytochrome c1 subunit [K00413]
  DK51_2177: cyd operon protein YbgT [K00424; EC 7.1.1.7]
  DK51_2179: bacterial Cytochrome Ubiquinol Oxidase family protein [K00425; EC 7.1.1.7]
  cydB (DK51_2178): cytochrome d ubiquinol oxidase, subunit II [K00426; EC 7.1.1.7]
  ppk1 (DK51_704): polyphosphate kinase 1 [K00937; EC 2.7.4.1]
  ppa (DK51_1628): inorganic pyrophosphatase:Bacterial/Archaeal inorganic pyrophosphatase [K01507; EC 3.6.1.1]
  atpB (DK51_1048): F-type H+-transporting ATPase subunit a [K02108]
  atpF (DK51_1045): F-type H+-transporting ATPase subunit b [K02109]
  DK51_1046: F-type H+-transporting ATPase subunit b [K02109]
  DK51_1047: F-type H+-transporting ATPase subunit c [K02110]
  atpA (DK51_1809): ATP synthase F1, alpha subunit [K02111; EC 7.1.2.2, 7.2.2.1]
  atpD (DK51_1811): ATP synthase F1, beta subunit [K02112; EC 7.1.2.2, 7.2.2.1]
  atpH (DK51_1808): F-type H+-transporting ATPase subunit delta [K02113]
  atpC (DK51_1812): F-type H+-transporting ATPase subunit epsilon [K02114]
  atpG (DK51_1810): F-type H+-transporting ATPase subunit gamma [K02115]
  cyoE (DK51_971): protoheme IX farnesyltransferase [K02257; EC 2.5.1.141]
  ctaG (DK51_969): cytochrome c oxidase assembly protein subunit 11 [K02258]
  DK51_670: cytochrome oxidase assembly family protein [K02259; EC 1.17.99.9]
  DK51_1403: cytochrome C and Quinol oxidase polypeptide I family protein [K02274; EC 7.1.1.9]
  ctaD (DK51_972): cytochrome c oxidase, subunit I [K02274; EC 7.1.1.9]
  coxB (DK51_973): cytochrome c oxidase, subunit II [K02275; EC 7.1.1.9]
  ctaE (DK51_967): cytochrome c oxidase subunit 3 [K02276; EC 7.1.1.9]
  cyoA (DK51_1405): ubiquinol oxidase, subunit II [K02297; EC 7.1.1.3]
  DK51_1404: cytochrome C and Quinol oxidase polypeptide I family protein [K02298; EC 7.1.1.3]
  cyoC (DK51_1402): cytochrome o ubiquinol oxidase subunit III [K02299]
  cyoD (DK51_1401): cytochrome o ubiquinol oxidase subunit IV [K02300]
  DK51_1407: cytochrome c [K08738]
  cycA (DK51_2456): cytochrome c [K08738]
  ppk2 (DK51_1129): polyphosphate kinase 2 [K22468; EC 2.7.4.34]

[Modules complete in this genome]
  Cytochrome c oxidase, cbb3-type (M00156)
  Cytochrome bd ubiquinol oxidase (M00153)
  NADH:quinone oxidoreductase, prokaryotes (M00144)
  Succinate dehydrogenase, prokaryotes (M00149)
  Cytochrome bc1 complex respiratory unit (M00151)
  Cytochrome c oxidase, prokaryotes (M00155)
  Cytochrome o ubiquinol oxidase (M00417)
  F-type ATPase, prokaryotes and chloroplasts (M00157)
